Lipopolysaccharide Biosynthesis / Recycling in Anaerolinea thermophila UNI-1
Subsystem of KBase model GCF_000199675.1, a genome-scale metabolic model of Anaerolinea thermophila UNI-1. It holds 10 reactions.
The model file names no subsystems; reactions are grouped by the subsystem or pathway that their identifiers have in BiGG, VMH, KEGG or MetaCyc, so a group may be only a fragment of its pathway.

1. LPS heptose kinase I (LPS core synthesis)
   ATP + heptosyl-heptosyl-kdo2-lipidA => ADP + 4 H+ + phospho-heptosyl-heptosyl-kdo2-lipidA  (cytosol)

2. heptosyltransferase III (LPS core synthesis)
   ADP-L-glycero-D-manno-heptose + phospho-heptosyl-heptosyl-kdo2-lipidA => ADP + heptosyl-phospho-heptosyl-heptosyl-kdo2-lipidA  (cytosol)

3. LPS heptose kinase II (LPS core synthesis)
   ATP + heptosyl-phospho-heptosyl-heptosyl-kdo2-lipidA => ADP + H+ + phospho-heptosyl-phospho-heptosyl-heptosyl-kdo2-lipidA  (cytosol)

4. 3-deoxy-D-manno-octulosonic acid transferase III (LPS core biosynthesis)
   CMP-KDO + phospho-heptosyl-phospho-heptosyl-heptosyl-kdo2-lipidA => CMP + H+ + kdo-phospho-heptosyl-phospho-heptosyl-heptosyl-kdo2-lipidA  (cytosol)

5. rhamnosyltransferase I (LPS core biosynthesis)
   4 H+ + dTDP-rhamnose + kdo-phospho-heptosyl-phospho-heptosyl-heptosyl-kdo2-lipidA => dTDP + inner core oligosaccharide lipid A  (cytosol)

6. glucosyltransferase I (LPS core synthesis)
   UDP-glucose + inner core oligosaccharide lipid A => UDP + 4 H+ + glucosyl-inner core oligosaccharide lipid A  (cytosol)

7. galactosyltransferase I (LPS core synthesis)
   UDP-glucose + glucosyl-inner core oligosaccharide lipid A => UDP + galactosyl-glucosyl-inner core oligosaccharide lipid A  (cytosol)

8. glucosyltransferase II (LPS core synthesis)
   UDP-glucose + galactosyl-glucosyl-inner core oligosaccharide lipid A => UDP + glucosyl-galactosyl-glucosyl-inner core oligosaccharide lipid A  (cytosol)

9. glucosyltransferase III (LPS core synthesis)
   UDP-glucose + glucosyl-galactosyl-glucosyl-inner core oligosaccharide lipid A => UDP + glucosyl-glucosyl-galactosyl-glucosyl-inner core oligosaccharide lipid A  (cytosol)

10. heptosyltransferase IV (LPS core synthesis)
   ADP-L-glycero-D-manno-heptose + glucosyl-glucosyl-galactosyl-glucosyl-inner core oligosaccharide lipid A => ADP + core oligosaccharide lipid A  (cytosol)